Recon3D_copy (cdanielmachado/fluxbound): Transport, Lysosomal (part 9 of 15)
Organism: Homo sapiens
104 reactions and 26 genes.
The model file names no subsystems; reactions are grouped by the subsystem or pathway that their identifiers have in BiGG, VMH, KEGG or MetaCyc, so a group may be only a fragment of its pathway.

(continued) ATP6V0B and ATP6V1G2 and ATP6V0E1 and ATP6V1F) or (ATP6V0A2 and ATP6V0D2 and ATP6V1C2 and ATP6V1D and ATP6V1H and ATP6V1A and ATP6V1B2 and ATP6V0C and ATP6V1E1 and ATP6V0B and ATP6V1G2 and ATP6V0E1 and ATP6V1F) or (ATP6V0A2 and ATP6V0D2 and ATP6V1C2 and ATP6V1D and ATP6V1H and ATP6V1A and ATP6V1B2 and ATP6V0C and ATP6V1E1 and ATP6V0B and ATP6V0E1 and ATP6V1F and ATP6V1G1) or (ATP6V0A2 and ATP6V0D2 and ATP6V1C2 and ATP6V1D and ATP6V1H and ATP6V1A and ATP6V1B2 and ATP6V0C and ATP6V0B and ATP6V1G2 and ATP6V0E1 and ATP6V1E2 and ATP6V1F) or (ATP6V0A2 and ATP6V0D2 and ATP6V1C2 and ATP6V1D and ATP6V1H and ATP6V1A and ATP6V1B2 and ATP6V0C and ATP6V0B and ATP6V1G2 and ATP6V0E1 and ATP6V1E2 and ATP6V1F) or (ATP6V0A2 and ATP6V0D2 and ATP6V1C2 and ATP6V1D and ATP6V1H and ATP6V1A and ATP6V1B2 and ATP6V0C and ATP6V0B and ATP6V0E1 and ATP6V1E2 and ATP6V1F and ATP6V1G1) or (ATP6V0A2 and ATP6V0D2 and ATP6V1D and ATP6V1H and ATP6V1A and ATP6V1B1 and ATP6V0C and ATP6V1C1 and ATP6V1E1 and ATP6V0B and ATP6V1G2 and ATP6V0E1 and ATP6V1F) or (ATP6V0A2 and ATP6V0D2 and ATP6V1D and ATP6V1H and ATP6V1A and ATP6V1B1 and ATP6V0C and ATP6V1C1 and ATP6V1E1 and ATP6V0B and ATP6V1G2 and ATP6V0E1 and ATP6V1F) or (ATP6V0A2 and ATP6V0D2 and ATP6V1D and ATP6V1H and ATP6V1A and ATP6V1B1 and ATP6V0C and ATP6V1C1 and ATP6V1E1 and ATP6V0B and ATP6V0E1 and ATP6V1F and ATP6V1G1) or (ATP6V0A2 and ATP6V0D2 and ATP6V1D and ATP6V1H and ATP6V1A and ATP6V1B1 and ATP6V0C and ATP6V1C1 and ATP6V0B and ATP6V1G2 and ATP6V0E1 and ATP6V1E2 and ATP6V1F) or (ATP6V0A2 and ATP6V0D2 and ATP6V1D and ATP6V1H and ATP6V1A and ATP6V1B1 and ATP6V0C and ATP6V1C1 and ATP6V0B and ATP6V1G2 and ATP6V0E1 and ATP6V1E2 and ATP6V1F) or (ATP6V0A2 and ATP6V0D2 and ATP6V1D and ATP6V1H and ATP6V1A and ATP6V1B1 and ATP6V0C and ATP6V1C1 and ATP6V0B and ATP6V0E1 and ATP6V1E2 and ATP6V1F and ATP6V1G1) or (ATP6V0A2 and ATP6V0D2 and ATP6V1D and ATP6V1H and ATP6V1A and ATP6V1B1 and ATP6V0C and ATP6V1C1 and ATP6V1E1 and ATP6V0B and ATP6V1G2 and ATP6V0E1 and ATP6V1F) or (ATP6V0A2 and ATP6V0D2 and ATP6V1D and ATP6V1H and ATP6V1A and ATP6V1B1 and ATP6V0C and ATP6V1C1 and ATP6V1E1 and ATP6V0B and ATP6V1G2 and ATP6V0E1 and ATP6V1F) or (ATP6V0A2 and ATP6V0D2 and ATP6V1D and ATP6V1H and ATP6V1A and ATP6V1B1 and ATP6V0C and ATP6V1C1 and ATP6V1E1 and ATP6V0B and ATP6V0E1 and ATP6V1F and ATP6V1G1) or (ATP6V0A2 and ATP6V0D2 and ATP6V1D and ATP6V1H and ATP6V1A and ATP6V1B1 and ATP6V0C and ATP6V1C1 and ATP6V0B and ATP6V1G2 and ATP6V0E1 and ATP6V1E2 and ATP6V1F) or (ATP6V0A2 and ATP6V0D2 and ATP6V1D and ATP6V1H and ATP6V1A and ATP6V1B1 and ATP6V0C and ATP6V1C1 and ATP6V0B and ATP6V1G2 and ATP6V0E1 and ATP6V1E2 and ATP6V1F) or (ATP6V0A2 and ATP6V0D2 and ATP6V1D and ATP6V1H and ATP6V1A and ATP6V1B1 and ATP6V0C and ATP6V1C1 and ATP6V0B and ATP6V0E1 and ATP6V1E2 and ATP6V1F and ATP6V1G1) or (ATP6V0A2 and ATP6V0D2 and ATP6V1D and ATP6V1H and ATP6V1A and ATP6V1B2 and ATP6V0C and ATP6V1C1 and ATP6V1E1 and ATP6V0B and ATP6V1G2 and ATP6V0E1 and ATP6V1F) or (ATP6V0A2 and ATP6V0D2 and ATP6V1D and ATP6V1H and ATP6V1A and ATP6V1B2 and ATP6V0C and ATP6V1C1 and ATP6V1E1 and ATP6V0B and ATP6V1G2 and ATP6V0E1 and ATP6V1F) or (ATP6V0A2 and ATP6V0D2 and ATP6V1D and ATP6V1H and ATP6V1A and ATP6V1B2 and ATP6V0C and ATP6V1C1 and ATP6V1E1 and ATP6V0B and ATP6V0E1 and ATP6V1F and ATP6V1G1) or (ATP6V0A2 and ATP6V0D2 and ATP6V1D and ATP6V1H and ATP6V1A and ATP6V1B2 and ATP6V0C and ATP6V1C1 and ATP6V0B and ATP6V1G2 and ATP6V0E1 and ATP6V1E2 and ATP6V1F) or (ATP6V0A2 and ATP6V0D2 and ATP6V1D and ATP6V1H and ATP6V1A and ATP6V1B2 and ATP6V0C and ATP6V1C1 and ATP6V0B and ATP6V1G2 and ATP6V0E1 and ATP6V1E2 and ATP6V1F) or (ATP6V0A2 and ATP6V0D2 and ATP6V1D and ATP6V1H and ATP6V1A and ATP6V1B2 and ATP6V0C and ATP6V1C1 and ATP6V0B and ATP6V0E1 and ATP6V1E2 and ATP6V1F and ATP6V1G1) or (ATP6V0A2 and ATP6V0D2 and ATP6V1D and ATP6V1H and ATP6V1A and ATP6V1B2 and ATP6V0C and ATP6V1C1 and ATP6V1E1 and ATP6V0B and ATP6V1G2 and ATP6V0E1 and ATP6V1F) or (ATP6V0A2 and ATP6V0D2 and ATP6V1D and ATP6V1H and ATP6V1A and ATP6V1B2 and ATP6V0C and ATP6V1C1 and ATP6V1E1 and ATP6V0B and ATP6V1G2 and ATP6V0E1 and ATP6V1F) or (ATP6V0A2 and ATP6V0D2 and ATP6V1D and ATP6V1H and ATP6V1A and ATP6V1B2 and ATP6V0C and ATP6V1C1 and ATP6V1E1 and ATP6V0B and ATP6V0E1 and ATP6V1F and ATP6V1G1) or (ATP6V0A2 and ATP6V0D2 and ATP6V1D and ATP6V1H and ATP6V1A and ATP6V1B2 and ATP6V0C and ATP6V1C1 and ATP6V0B and ATP6V1G2 and ATP6V0E1 and ATP6V1E2 and ATP6V1F) or (ATP6V0A2 and ATP6V0D2 and ATP6V1D and ATP6V1H and ATP6V1A and ATP6V1B2 and ATP6V0C and ATP6V1C1 and ATP6V0B and ATP6V1G2 and ATP6V0E1 and ATP6V1E2 and ATP6V1F) or (ATP6V0A2 and ATP6V0D2 and ATP6V1D and ATP6V1H and ATP6V1A and ATP6V1B2 and ATP6V0C and ATP6V1C1 and ATP6V0B and ATP6V0E1 and ATP6V1E2 and ATP6V1F and ATP6V1G1) or (ATP6V0A2 and ATP6V0D2 and ATP6V1D and ATP6V1H and ATP6V1A and ATP6V1B1 and ATP6V0C and ATP6V1C1 and ATP6V1E1 and ATP6V0B and ATP6V1G2 and ATP6V0E1 and ATP6V1F) or (ATP6V0A2 and ATP6V0D2 and ATP6V1D and ATP6V1H and ATP6V1A and ATP6V1B1 and ATP6V0C and ATP6V1C1 and ATP6V1E1 and ATP6V0B and ATP6V1G2 and ATP6V0E1 and ATP6V1F) or (ATP6V0A2 and ATP6V0D2 and ATP6V1D and ATP6V1H and ATP6V1A and ATP6V1B1 and ATP6V0C and ATP6V1C1 and ATP6V1E1 and ATP6V0B and ATP6V0E1 and ATP6V1F and ATP6V1G1) or (ATP6V0A2 and ATP6V0D2 and ATP6V1D and ATP6V1H and ATP6V1A and ATP6V1B1 and ATP6V0C and ATP6V1C1 and ATP6V0B and ATP6V1G2 and ATP6V0E1 and ATP6V1E2 and ATP6V1F) or (ATP6V0A2 and ATP6V0D2 and ATP6V1D and ATP6V1H and ATP6V1A and ATP6V1B1 and ATP6V0C and ATP6V1C1 and ATP6V0B and ATP6V1G2 and ATP6V0E1 and ATP6V1E2 and ATP6V1F) or (ATP6V0A2 and ATP6V0D2 and ATP6V1D and ATP6V1H and ATP6V1A and ATP6V1B1 and ATP6V0C and ATP6V1C1 and ATP6V0B and ATP6V0E1 and ATP6V1E2 and ATP6V1F and ATP6V1G1) or (ATP6V0A2 and ATP6V0D2 and ATP6V1D and ATP6V1H and ATP6V1A and ATP6V1B1 and ATP6V0C and ATP6V1C1 and ATP6V1E1 and ATP6V0B and ATP6V1G2 and ATP6V0E1 and ATP6V1F) or (ATP6V0A2 and ATP6V0D2 and ATP6V1D and ATP6V1H and ATP6V1A and ATP6V1B1 and ATP6V0C and ATP6V1C1 and ATP6V1E1 and ATP6V0B and ATP6V1G2 and ATP6V0E1 and ATP6V1F) or (ATP6V0A2 and ATP6V0D2 and ATP6V1D and ATP6V1H and ATP6V1A and ATP6V1B1 and ATP6V0C and ATP6V1C1 and ATP6V1E1 and ATP6V0B and ATP6V0E1 and ATP6V1F and ATP6V1G1) or (ATP6V0A2 and ATP6V0D2 and ATP6V1D and ATP6V1H and ATP6V1A and ATP6V1B1 and ATP6V0C and ATP6V1C1 and ATP6V0B and ATP6V1G2 and ATP6V0E1 and ATP6V1E2 and ATP6V1F) or (ATP6V0A2 and ATP6V0D2 and ATP6V1D and ATP6V1H and ATP6V1A and ATP6V1B1 and ATP6V0C and ATP6V1C1 and ATP6V0B and ATP6V1G2 and ATP6V0E1 and ATP6V1E2 and ATP6V1F) or (ATP6V0A2 and ATP6V0D2 and ATP6V1D and ATP6V1H and ATP6V1A and ATP6V1B1 and ATP6V0C and ATP6V1C1 and ATP6V0B and ATP6V0E1 and ATP6V1E2 and ATP6V1F and ATP6V1G1) or (ATP6V0A2 and ATP6V0D2 and ATP6V1D and ATP6V1H and ATP6V1A and ATP6V1B2 and ATP6V0C and ATP6V1C1 and ATP6V1E1 and ATP6V0B and ATP6V1G2 and ATP6V0E1 and ATP6V1F) or (ATP6V0A2 and ATP6V0D2 and ATP6V1D and ATP6V1H and ATP6V1A and ATP6V1B2 and ATP6V0C and ATP6V1C1 and ATP6V1E1 and ATP6V0B and ATP6V1G2 and ATP6V0E1 and ATP6V1F) or (ATP6V0A2 and ATP6V0D2 and ATP6V1D and ATP6V1H and ATP6V1A and ATP6V1B2 and ATP6V0C and ATP6V1C1 and ATP6V1E1 and ATP6V0B and ATP6V0E1 and ATP6V1F and ATP6V1G1) or (ATP6V0A2 and ATP6V0D2 and ATP6V1D and ATP6V1H and ATP6V1A and ATP6V1B2 and ATP6V0C and ATP6V1C1 and ATP6V0B and ATP6V1G2 and ATP6V0E1 and ATP6V1E2 and ATP6V1F) or (ATP6V0A2 and ATP6V0D2 and ATP6V1D and ATP6V1H and ATP6V1A and ATP6V1B2 and ATP6V0C and ATP6V1C1 and ATP6V0B and ATP6V1G2 and ATP6V0E1 and ATP6V1E2 and ATP6V1F) or (ATP6V0A2 and ATP6V0D2 and ATP6V1D and ATP6V1H and ATP6V1A and ATP6V1B2 and ATP6V0C and ATP6V1C1 and ATP6V0B and ATP6V0E1 and ATP6V1E2 and ATP6V1F and ATP6V1G1) or (ATP6V0A2 and ATP6V0D2 and ATP6V1D and ATP6V1H and ATP6V1A and ATP6V1B2 and ATP6V0C and ATP6V1C1 and ATP6V1E1 and ATP6V0B and ATP6V1G2 and ATP6V0E1 and ATP6V1F) or (ATP6V0A2 and ATP6V0D2 and ATP6V1D and ATP6V1H and ATP6V1A and ATP6V1B2 and ATP6V0C and ATP6V1C1 and ATP6V1E1 and ATP6V0B and ATP6V1G2 and ATP6V0E1 and ATP6V1F) or (ATP6V0A2 and ATP6V0D2 and ATP6V1D and ATP6V1H and ATP6V1A and ATP6V1B2 and ATP6V0C and ATP6V1C1 and ATP6V1E1 and ATP6V0B and ATP6V0E1 and ATP6V1F and ATP6V1G1) or (ATP6V0A2 and ATP6V0D2 and ATP6V1D and ATP6V1H and ATP6V1A and ATP6V1B2 and ATP6V0C and ATP6V1C1 and ATP6V0B and ATP6V1G2 and ATP6V0E1 and ATP6V1E2 and ATP6V1F) or (ATP6V0A2 and ATP6V0D2 and ATP6V1D and ATP6V1H and ATP6V1A and ATP6V1B2 and ATP6V0C and ATP6V1C1 and ATP6V0B and ATP6V1G2 and ATP6V0E1 and ATP6V1E2 and ATP6V1F) or (ATP6V0A2 and ATP6V0D2 and ATP6V1D and ATP6V1H and ATP6V1A and ATP6V1B2 and ATP6V0C and ATP6V1C1 and ATP6V0B and ATP6V0E1 and ATP6V1E2 and ATP6V1F and ATP6V1G1) or (ATP6V0A2 and ATP6V0D2 and ATP6V1D and ATP6V1H and ATP6V1A and ATP6V1B1 and ATP6V0C and ATP6V1C1 and ATP6V1E1 and ATP6V0B and ATP6V1G2 and ATP6V0E1 and ATP6V1F) or (ATP6V0A2 and ATP6V0D2 and ATP6V1D and ATP6V1H and ATP6V1A and ATP6V1B1 and ATP6V0C and ATP6V1C1 and ATP6V1E1 and ATP6V0B and ATP6V1G2 and ATP6V0E1 and ATP6V1F) or (ATP6V0A2 and ATP6V0D2 and ATP6V1D and ATP6V1H and ATP6V1A and ATP6V1B1 and ATP6V0C and ATP6V1C1 and ATP6V1E1 and ATP6V0B and ATP6V0E1 and ATP6V1F and ATP6V1G1) or (ATP6V0A2 and ATP6V0D2 and ATP6V1D and ATP6V1H and ATP6V1A and ATP6V1B1 and ATP6V0C and ATP6V1C1 and ATP6V0B and ATP6V1G2 and ATP6V0E1 and ATP6V1E2 and ATP6V1F) or (ATP6V0A2 and ATP6V0D2 and ATP6V1D and ATP6V1H and ATP6V1A and ATP6V1B1 and ATP6V0C and ATP6V1C1 and ATP6V0B and ATP6V1G2 and ATP6V0E1 and ATP6V1E2 and ATP6V1F) or (ATP6V0A2 and ATP6V0D2 and ATP6V1D and ATP6V1H and ATP6V1A and ATP6V1B1 and ATP6V0C and ATP6V1C1 and ATP6V0B and ATP6V0E1 and ATP6V1E2 and ATP6V1F and ATP6V1G1) or (ATP6V0A2 and ATP6V0D2 and ATP6V1D and ATP6V1H and ATP6V1A and ATP6V1B1 and ATP6V0C and ATP6V1C1 and ATP6V1E1 and ATP6V0B and ATP6V1G2 and ATP6V0E1 and ATP6V1F) or (ATP6V0A2 and ATP6V0D2 and ATP6V1D and ATP6V1H and ATP6V1A and ATP6V1B1 and ATP6V0C and ATP6V1C1 and ATP6V1E1 and ATP6V0B and ATP6V1G2 and ATP6V0E1 and ATP6V1F) or (ATP6V0A2 and ATP6V0D2 and ATP6V1D and ATP6V1H and ATP6V1A and ATP6V1B1 and ATP6V0C and ATP6V1C1 and ATP6V1E1 and ATP6V0B and ATP6V0E1 and ATP6V1F and ATP6V1G1) or (ATP6V0A2 and ATP6V0D2 and ATP6V1D and ATP6V1H and ATP6V1A and ATP6V1B1 and ATP6V0C and ATP6V1C1 and ATP6V0B and ATP6V1G2 and ATP6V0E1 and ATP6V1E2 and ATP6V1F) or (ATP6V0A2 and ATP6V0D2 and ATP6V1D and ATP6V1H and ATP6V1A and ATP6V1B1 and ATP6V0C and ATP6V1C1 and ATP6V0B and ATP6V1G2 and ATP6V0E1 and ATP6V1E2 and ATP6V1F) or (ATP6V0A2 and ATP6V0D2 and ATP6V1D and ATP6V1H and ATP6V1A and ATP6V1B1 and ATP6V0C and ATP6V1C1 and ATP6V0B and ATP6V0E1 and ATP6V1E2 and ATP6V1F and ATP6V1G1) or (ATP6V0A2 and ATP6V0D2 and ATP6V1D and ATP6V1H and ATP6V1A and ATP6V1B2 and ATP6V0C and ATP6V1C1 and ATP6V1E1 and ATP6V0B and ATP6V1G2 and ATP6V0E1 and ATP6V1F) or (ATP6V0A2 and ATP6V0D2 and ATP6V1D and ATP6V1H and ATP6V1A and ATP6V1B2 and ATP6V0C and ATP6V1C1 and ATP6V1E1 and ATP6V0B and ATP6V1G2 and ATP6V0E1 and ATP6V1F) or (ATP6V0A2 and ATP6V0D2 and ATP6V1D and ATP6V1H and ATP6V1A and ATP6V1B2 and ATP6V0C and ATP6V1C1 and ATP6V1E1 and ATP6V0B and ATP6V0E1 and ATP6V1F and ATP6V1G1) or (ATP6V0A2 and ATP6V0D2 and ATP6V1D and ATP6V1H and ATP6V1A and ATP6V1B2 and ATP6V0C and ATP6V1C1 and ATP6V0B and ATP6V1G2 and ATP6V0E1 and ATP6V1E2 and ATP6V1F) or (ATP6V0A2 and ATP6V0D2 and ATP6V1D and ATP6V1H and ATP6V1A and ATP6V1B2 and ATP6V0C and ATP6V1C1 and ATP6V0B and ATP6V1G2 and ATP6V0E1 and ATP6V1E2 and ATP6V1F) or (ATP6V0A2 and ATP6V0D2 and ATP6V1D and ATP6V1H and ATP6V1A and ATP6V1B2 and ATP6V0C and ATP6V1C1 and ATP6V0B and ATP6V0E1 and ATP6V1E2 and ATP6V1F and ATP6V1G1) or (ATP6V0A2 and ATP6V0D2 and ATP6V1D and ATP6V1H and ATP6V1A and ATP6V1B2 and ATP6V0C and ATP6V1C1 and ATP6V1E1 and ATP6V0B and ATP6V1G2 and ATP6V0E1 and ATP6V1F) or (ATP6V0A2 and ATP6V0D2 and ATP6V1D and ATP6V1H and ATP6V1A and ATP6V1B2 and ATP6V0C and ATP6V1C1 and ATP6V1E1 and ATP6V0B and ATP6V1G2 and ATP6V0E1 and ATP6V1F) or (ATP6V0A2 and ATP6V0D2 and ATP6V1D and ATP6V1H and ATP6V1A and ATP6V1B2 and ATP6V0C and ATP6V1C1 and ATP6V1E1 and ATP6V0B and ATP6V0E1 and ATP6V1F and ATP6V1G1) or (ATP6V0A2 and ATP6V0D2 and ATP6V1D and ATP6V1H and ATP6V1A and ATP6V1B2 and ATP6V0C and ATP6V1C1 and ATP6V0B and ATP6V1G2 and ATP6V0E1 and ATP6V1E2 and ATP6V1F) or (ATP6V0A2 and ATP6V0D2 and ATP6V1D and ATP6V1H and ATP6V1A and ATP6V1B2 and ATP6V0C and ATP6V1C1 and ATP6V0B and ATP6V1G2 and ATP6V0E1 and ATP6V1E2 and ATP6V1F) or (ATP6V0A2 and ATP6V0D2 and ATP6V1D and ATP6V1H and ATP6V1A and ATP6V1B2 and ATP6V0C and ATP6V1C1 and ATP6V0B and ATP6V0E1 and ATP6V1E2 and ATP6V1F and ATP6V1G1) or (ATP6V0A2 and ATP6V1C2 and ATP6V1D and ATP6V1H and ATP6V1A and ATP6V1B1 and ATP6V0C and ATP6V1E1 and ATP6V0B and ATP6V1G2 and ATP6V0E1 and ATP6V0D1 and ATP6V1F) or (ATP6V0A2 and ATP6V1C2 and ATP6V1D and ATP6V1H and ATP6V1A and ATP6V1B1 and ATP6V0C and ATP6V1E1 and ATP6V0B and ATP6V1G2 and ATP6V0E1 and ATP6V0D1 and ATP6V1F) or (ATP6V0A2 and ATP6V1C2 and ATP6V1D and ATP6V1H and ATP6V1A and ATP6V1B1 and ATP6V0C and ATP6V1E1 and ATP6V0B and ATP6V0E1 and ATP6V0D1 and ATP6V1F and ATP6V1G1) or (ATP6V0A2 and ATP6V1C2 and ATP6V1D and ATP6V1H and ATP6V1A and ATP6V1B1 and ATP6V0C and ATP6V0B and ATP6V1G2 and ATP6V0E1 and ATP6V1E2 and ATP6V0D1 and ATP6V1F) or (ATP6V0A2 and ATP6V1C2 and ATP6V1D and ATP6V1H and ATP6V1A and ATP6V1B1 and ATP6V0C and ATP6V0B and ATP6V1G2 and ATP6V0E1 and ATP6V1E2 and ATP6V0D1 and ATP6V1F) or (ATP6V0A2 and ATP6V1C2 and ATP6V1D and ATP6V1H and ATP6V1A and ATP6V1B1 and ATP6V0C and ATP6V0B and ATP6V0E1 and ATP6V1E2 and ATP6V0D1 and ATP6V1F and ATP6V1G1) or (ATP6V0A2 and ATP6V1C2 and ATP6V1D and ATP6V1H and ATP6V1A and ATP6V1B2 and ATP6V0C and ATP6V1E1 and ATP6V0B and ATP6V1G2 and ATP6V0E1 and ATP6V0D1 and ATP6V1F) or (ATP6V0A2 and ATP6V1C2 and ATP6V1D and ATP6V1H and ATP6V1A and ATP6V1B2 and ATP6V0C and ATP6V1E1 and ATP6V0B and ATP6V1G2 and ATP6V0E1 and ATP6V0D1 and ATP6V1F) or (ATP6V0A2 and ATP6V1C2 and ATP6V1D and ATP6V1H and ATP6V1A and ATP6V1B2 and ATP6V0C and ATP6V1E1 and ATP6V0B and ATP6V0E1 and ATP6V0D1 and ATP6V1F and ATP6V1G1) or (ATP6V0A2 and ATP6V1C2 and ATP6V1D and ATP6V1H and ATP6V1A and ATP6V1B2 and ATP6V0C and ATP6V0B and ATP6V1G2 and ATP6V0E1 and ATP6V1E2 and ATP6V0D1 and ATP6V1F) or (ATP6V0A2 and ATP6V1C2 and ATP6V1D and ATP6V1H and ATP6V1A and ATP6V1B2 and ATP6V0C and ATP6V0B and ATP6V1G2 and ATP6V0E1 and ATP6V1E2 and ATP6V0D1 and ATP6V1F) or (ATP6V0A2 and ATP6V1C2 and ATP6V1D and ATP6V1H and ATP6V1A and ATP6V1B2 and ATP6V0C and ATP6V0B and ATP6V0E1 and ATP6V1E2 and ATP6V0D1 and ATP6V1F and ATP6V1G1) or (ATP6V0A2 and ATP6V1C2 and ATP6V1D and ATP6V1H and ATP6V1A and ATP6V1B1 and ATP6V0C and ATP6V1E1 and ATP6V0B and ATP6V1G2 and ATP6V0E1 and ATP6V0D1 and ATP6V1F) or (ATP6V0A2 and ATP6V1C2 and ATP6V1D and ATP6V1H and ATP6V1A and ATP6V1B1 and ATP6V0C and ATP6V1E1 and ATP6V0B and ATP6V1G2 and ATP6V0E1 and ATP6V0D1 and ATP6V1F) or (ATP6V0A2 and ATP6V1C2 and ATP6V1D and ATP6V1H and ATP6V1A and ATP6V1B1 and ATP6V0C and ATP6V1E1 and ATP6V0B and ATP6V0E1 and ATP6V0D1 and ATP6V1F and ATP6V1G1) or (ATP6V0A2 and ATP6V1C2 and ATP6V1D and ATP6V1H and ATP6V1A and ATP6V1B1 and ATP6V0C and ATP6V0B and ATP6V1G2 and ATP6V0E1 and ATP6V1E2 and ATP6V0D1 and ATP6V1F) or (ATP6V0A2 and ATP6V1C2 and ATP6V1D and ATP6V1H and ATP6V1A and ATP6V1B1 and ATP6V0C and ATP6V0B and ATP6V1G2 and ATP6V0E1 and ATP6V1E2 and ATP6V0D1 and ATP6V1F) or (ATP6V0A2 and ATP6V1C2 and ATP6V1D and ATP6V1H and ATP6V1A and ATP6V1B1 and ATP6V0C and ATP6V0B and ATP6V0E1 and ATP6V1E2 and ATP6V0D1 and ATP6V1F and ATP6V1G1) or (ATP6V0A2 and ATP6V1C2 and ATP6V1D and ATP6V1H and ATP6V1A and ATP6V1B2 and ATP6V0C and ATP6V1E1 and ATP6V0B and ATP6V1G2 and ATP6V0E1 and ATP6V0D1 and ATP6V1F) or (ATP6V0A2 and ATP6V1C2 and ATP6V1D and ATP6V1H and ATP6V1A and ATP6V1B2 and ATP6V0C and ATP6V1E1 and ATP6V0B and ATP6V1G2 and ATP6V0E1 and ATP6V0D1 and ATP6V1F) or (ATP6V0A2 and ATP6V1C2 and ATP6V1D and ATP6V1H and ATP6V1A and ATP6V1B2 and ATP6V0C and ATP6V1E1 and ATP6V0B and ATP6V0E1 and ATP6V0D1 and ATP6V1F and ATP6V1G1) or (ATP6V0A2 and ATP6V1C2 and ATP6V1D and ATP6V1H and ATP6V1A and ATP6V1B2 and ATP6V0C and ATP6V0B and ATP6V1G2 and ATP6V0E1 and ATP6V1E2 and ATP6V0D1 and ATP6V1F) or (ATP6V0A2 and ATP6V1C2 and ATP6V1D and ATP6V1H and ATP6V1A and ATP6V1B2 and ATP6V0C and ATP6V0B and ATP6V1G2 and ATP6V0E1 and ATP6V1E2 and ATP6V0D1 and ATP6V1F) or (ATP6V0A2 and ATP6V1C2 and ATP6V1D and ATP6V1H and ATP6V1A and ATP6V1B2 and ATP6V0C and ATP6V0B and ATP6V0E1 and ATP6V1E2 and ATP6V0D1 and ATP6V1F and ATP6V1G1) or (ATP6V0A2 and ATP6V1C2 and ATP6V1D and ATP6V1H and ATP6V1A and ATP6V1B1 and ATP6V0C and ATP6V1E1 and ATP6V0B and ATP6V1G2 and ATP6V0E1 and ATP6V0D1 and ATP6V1F) or (ATP6V0A2 and ATP6V1C2 and ATP6V1D and ATP6V1H and ATP6V1A and ATP6V1B1 and ATP6V0C and ATP6V1E1 and ATP6V0B and ATP6V1G2 and ATP6V0E1 and ATP6V0D1 and ATP6V1F) or (ATP6V0A2 and ATP6V1C2 and ATP6V1D and ATP6V1H and ATP6V1A and ATP6V1B1 and ATP6V0C and ATP6V1E1 and ATP6V0B and ATP6V0E1 and ATP6V0D1 and ATP6V1F and ATP6V1G1) or (ATP6V0A2 and ATP6V1C2 and ATP6V1D and ATP6V1H and ATP6V1A and ATP6V1B1 and ATP6V0C and ATP6V0B and ATP6V1G2 and ATP6V0E1 and ATP6V1E2 and ATP6V0D1 and ATP6V1F) or (ATP6V0A2 and ATP6V1C2 and ATP6V1D and ATP6V1H and ATP6V1A and ATP6V1B1 and ATP6V0C and ATP6V0B and ATP6V1G2 and ATP6V0E1 and ATP6V1E2 and ATP6V0D1 and ATP6V1F) or (ATP6V0A2 and ATP6V1C2 and ATP6V1D and ATP6V1H and ATP6V1A and ATP6V1B1 and ATP6V0C and ATP6V0B and ATP6V0E1 and ATP6V1E2 and ATP6V0D1 and ATP6V1F and ATP6V1G1) or (ATP6V0A2 and ATP6V1C2 and ATP6V1D and ATP6V1H and ATP6V1A and ATP6V1B2 and ATP6V0C and ATP6V1E1 and ATP6V0B and ATP6V1G2 and ATP6V0E1 and ATP6V0D1 and ATP6V1F) or (ATP6V0A2 and ATP6V1C2 and ATP6V1D and ATP6V1H and ATP6V1A and ATP6V1B2 and ATP6V0C and ATP6V1E1 and ATP6V0B and ATP6V1G2 and ATP6V0E1 and ATP6V0D1 and ATP6V1F) or (ATP6V0A2 and ATP6V1C2 and ATP6V1D and ATP6V1H and ATP6V1A and ATP6V1B2 and ATP6V0C and ATP6V1E1 and ATP6V0B and ATP6V0E1 and ATP6V0D1 and ATP6V1F and ATP6V1G1) or (ATP6V0A2 and ATP6V1C2 and ATP6V1D and ATP6V1H and ATP6V1A and ATP6V1B2 and ATP6V0C and ATP6V0B and ATP6V1G2 and ATP6V0E1 and ATP6V1E2 and ATP6V0D1 and ATP6V1F) or (ATP6V0A2 and ATP6V1C2 and ATP6V1D and ATP6V1H and ATP6V1A and ATP6V1B2 and ATP6V0C and ATP6V0B and ATP6V1G2 and ATP6V0E1 and ATP6V1E2 and ATP6V0D1 and ATP6V1F) or (ATP6V0A2 and ATP6V1C2 and ATP6V1D and ATP6V1H and ATP6V1A and ATP6V1B2 and ATP6V0C and ATP6V0B and ATP6V0E1 and ATP6V1E2 and ATP6V0D1 and ATP6V1F and ATP6V1G1) or (ATP6V0A2 and ATP6V1D and ATP6V1H and ATP6V1A and ATP6V1B1 and ATP6V0C and ATP6V1C1 and ATP6V1E1 and ATP6V0B and ATP6V1G2 and ATP6V0E1 and ATP6V0D1 and ATP6V1F) or (ATP6V0A2 and ATP6V1D and ATP6V1H and ATP6V1A and ATP6V1B1 and ATP6V0C and ATP6V1C1 and ATP6V1E1 and ATP6V0B and ATP6V1G2 and ATP6V0E1 and ATP6V0D1 and ATP6V1F) or (ATP6V0A2 and ATP6V1D and ATP6V1H and ATP6V1A and ATP6V1B1 and ATP6V0C and ATP6V1C1 and ATP6V1E1 and ATP6V0B and ATP6V0E1 and ATP6V0D1 and ATP6V1F and ATP6V1G1) or (ATP6V0A2 and ATP6V1D and ATP6V1H and ATP6V1A and ATP6V1B1 and ATP6V0C and ATP6V1C1 and ATP6V0B and ATP6V1G2 and ATP6V0E1 and ATP6V1E2 and ATP6V0D1 and ATP6V1F) or (ATP6V0A2 and ATP6V1D and ATP6V1H and ATP6V1A and ATP6V1B1 and ATP6V0C and ATP6V1C1 and ATP6V0B and ATP6V1G2 and ATP6V0E1 and ATP6V1E2 and ATP6V0D1 and ATP6V1F) or (ATP6V0A2 and ATP6V1D and ATP6V1H and ATP6V1A and ATP6V1B1 and ATP6V0C and ATP6V1C1 and ATP6V0B and ATP6V0E1 and ATP6V1E2 and ATP6V0D1 and ATP6V1F and ATP6V1G1) or (ATP6V0A2 and ATP6V1D and ATP6V1H and ATP6V1A and ATP6V1B1 and ATP6V0C and ATP6V1C1 and ATP6V1E1 and ATP6V0B and ATP6V1G2 and ATP6V0E1 and ATP6V0D1 and ATP6V1F) or (ATP6V0A2 and ATP6V1D and ATP6V1H and ATP6V1A and ATP6V1B1 and ATP6V0C and ATP6V1C1 and ATP6V1E1 and ATP6V0B and ATP6V1G2 and ATP6V0E1 and ATP6V0D1 and ATP6V1F) or (ATP6V0A2 and ATP6V1D and ATP6V1H and ATP6V1A and ATP6V1B1 and ATP6V0C and ATP6V1C1 and ATP6V1E1 and ATP6V0B and ATP6V0E1 and ATP6V0D1 and ATP6V1F and ATP6V1G1) or (ATP6V0A2 and ATP6V1D and ATP6V1H and ATP6V1A and ATP6V1B1 and ATP6V0C and ATP6V1C1 and ATP6V0B and ATP6V1G2 and ATP6V0E1 and ATP6V1E2 and ATP6V0D1 and ATP6V1F) or (ATP6V0A2 and ATP6V1D and ATP6V1H and ATP6V1A and ATP6V1B1 and ATP6V0C and ATP6V1C1 and ATP6V0B and ATP6V1G2 and ATP6V0E1 and ATP6V1E2 and ATP6V0D1 and ATP6V1F) or (ATP6V0A2 and ATP6V1D and ATP6V1H and ATP6V1A and ATP6V1B1 and ATP6V0C and ATP6V1C1 and ATP6V0B and ATP6V0E1 and ATP6V1E2 and ATP6V0D1 and ATP6V1F and ATP6V1G1) or (ATP6V0A2 and ATP6V1D and ATP6V1H and ATP6V1A and ATP6V1B2 and ATP6V0C and ATP6V1C1 and ATP6V1E1 and ATP6V0B and ATP6V1G2 and ATP6V0E1 and ATP6V0D1 and ATP6V1F) or (ATP6V0A2 and ATP6V1D and ATP6V1H and ATP6V1A and ATP6V1B2 and ATP6V0C and ATP6V1C1 and ATP6V1E1 and ATP6V0B and ATP6V1G2 and ATP6V0E1 and ATP6V0D1 and ATP6V1F) or (ATP6V0A2 and ATP6V1D and ATP6V1H and ATP6V1A and ATP6V1B2 and ATP6V0C and ATP6V1C1 and ATP6V1E1 and ATP6V0B and ATP6V0E1 and ATP6V0D1 and ATP6V1F and ATP6V1G1) or (ATP6V0A2 and ATP6V1D and ATP6V1H and ATP6V1A and ATP6V1B2 and ATP6V0C and ATP6V1C1 and ATP6V0B and ATP6V1G2 and ATP6V0E1 and ATP6V1E2 and ATP6V0D1 and ATP6V1F) or (ATP6V0A2 and ATP6V1D and ATP6V1H and ATP6V1A and ATP6V1B2 and ATP6V0C and ATP6V1C1 and ATP6V0B and ATP6V1G2 and ATP6V0E1 and ATP6V1E2 and ATP6V0D1 and ATP6V1F) or (ATP6V0A2 and ATP6V1D and ATP6V1H and ATP6V1A and ATP6V1B2 and ATP6V0C and ATP6V1C1 and ATP6V0B and ATP6V0E1 and ATP6V1E2 and ATP6V0D1 and ATP6V1F and ATP6V1G1) or (ATP6V0A2 and ATP6V1D and ATP6V1H and ATP6V1A and ATP6V1B2 and ATP6V0C and ATP6V1C1 and ATP6V1E1 and ATP6V0B and ATP6V1G2 and ATP6V0E1 and ATP6V0D1 and ATP6V1F) or (ATP6V0A2 and ATP6V1D and ATP6V1H and ATP6V1A and ATP6V1B2 and ATP6V0C and ATP6V1C1 and ATP6V1E1 and ATP6V0B and ATP6V1G2 and ATP6V0E1 and ATP6V0D1 and ATP6V1F) or (ATP6V0A2 and ATP6V1D and ATP6V1H and ATP6V1A and ATP6V1B2 and ATP6V0C and ATP6V1C1 and ATP6V1E1 and ATP6V0B and ATP6V0E1 and ATP6V0D1 and ATP6V1F and ATP6V1G1) or (ATP6V0A2 and ATP6V1D and ATP6V1H and ATP6V1A and ATP6V1B2 and ATP6V0C and ATP6V1C1 and ATP6V0B and ATP6V1G2 and ATP6V0E1 and ATP6V1E2 and ATP6V0D1 and ATP6V1F) or (ATP6V0A2 and ATP6V1D and ATP6V1H and ATP6V1A and ATP6V1B2 and ATP6V0C and ATP6V1C1 and ATP6V0B and ATP6V1G2 and ATP6V0E1 and ATP6V1E2 and ATP6V0D1 and ATP6V1F) or (ATP6V0A2 and ATP6V1D and ATP6V1H and ATP6V1A and ATP6V1B2 and ATP6V0C and ATP6V1C1 and ATP6V0B and ATP6V0E1 and ATP6V1E2 and ATP6V0D1 and ATP6V1F and ATP6V1G1) or (ATP6V0A2 and ATP6V1D and ATP6V1H and ATP6V1A and ATP6V1B1 and ATP6V0C and ATP6V1C1 and ATP6V1E1 and ATP6V0B and ATP6V1G2 and ATP6V0E1 and ATP6V0D1 and ATP6V1F) or (ATP6V0A2 and ATP6V1D and ATP6V1H and ATP6V1A and ATP6V1B1 and ATP6V0C and ATP6V1C1 and ATP6V1E1 and ATP6V0B and ATP6V1G2 and ATP6V0E1 and ATP6V0D1 and ATP6V1F) or (ATP6V0A2 and ATP6V1D and ATP6V1H and ATP6V1A and ATP6V1B1 and ATP6V0C and ATP6V1C1 and ATP6V1E1 and ATP6V0B and ATP6V0E1 and ATP6V0D1 and ATP6V1F and ATP6V1G1) or (ATP6V0A2 and ATP6V1D and ATP6V1H and ATP6V1A and ATP6V1B1 and ATP6V0C and ATP6V1C1 and ATP6V0B and ATP6V1G2 and ATP6V0E1 and ATP6V1E2 and ATP6V0D1 and ATP6V1F) or (ATP6V0A2 and ATP6V1D and ATP6V1H and ATP6V1A and ATP6V1B1 and ATP6V0C and ATP6V1C1 and ATP6V0B and ATP6V1G2 and ATP6V0E1 and ATP6V1E2 and ATP6V0D1 and ATP6V1F) or (ATP6V0A2 and ATP6V1D and ATP6V1H and ATP6V1A and ATP6V1B1 and ATP6V0C and ATP6V1C1 and ATP6V0B and ATP6V0E1 and ATP6V1E2 and ATP6V0D1 and ATP6V1F and ATP6V1G1) or (ATP6V0A2 and ATP6V1D and ATP6V1H and ATP6V1A and ATP6V1B1 and ATP6V0C and ATP6V1C1 and ATP6V1E1 and ATP6V0B and ATP6V1G2 and ATP6V0E1 and ATP6V0D1 and ATP6V1F) or (ATP6V0A2 and ATP6V1D and ATP6V1H and ATP6V1A and ATP6V1B1 and ATP6V0C and ATP6V1C1 and ATP6V1E1 and ATP6V0B and ATP6V1G2 and ATP6V0E1 and ATP6V0D1 and ATP6V1F) or (ATP6V0A2 and ATP6V1D and ATP6V1H and ATP6V1A and ATP6V1B1 and ATP6V0C and ATP6V1C1 and ATP6V1E1 and ATP6V0B and ATP6V0E1 and ATP6V0D1 and ATP6V1F and ATP6V1G1) or (ATP6V0A2 and ATP6V1D and ATP6V1H and ATP6V1A and ATP6V1B1 and ATP6V0C and ATP6V1C1 and ATP6V0B and ATP6V1G2 and ATP6V0E1 and ATP6V1E2 and ATP6V0D1 and ATP6V1F) or (ATP6V0A2 and ATP6V1D and ATP6V1H and ATP6V1A and ATP6V1B1 and ATP6V0C and ATP6V1C1 and ATP6V0B and ATP6V1G2 and ATP6V0E1 and ATP6V1E2 and ATP6V0D1 and ATP6V1F) or (ATP6V0A2 and ATP6V1D and ATP6V1H and ATP6V1A and ATP6V1B1 and ATP6V0C and ATP6V1C1 and ATP6V0B and ATP6V0E1 and ATP6V1E2 and ATP6V0D1 and ATP6V1F and ATP6V1G1) or (ATP6V0A2 and ATP6V1D and ATP6V1H and ATP6V1A and ATP6V1B2 and ATP6V0C and ATP6V1C1 and ATP6V1E1 and ATP6V0B and ATP6V1G2 and ATP6V0E1 and ATP6V0D1 and ATP6V1F) or (ATP6V0A2 and ATP6V1D and ATP6V1H and ATP6V1A and ATP6V1B2 and ATP6V0C and ATP6V1C1 and ATP6V1E1 and ATP6V0B and ATP6V1G2 and ATP6V0E1 and ATP6V0D1 and ATP6V1F) or (ATP6V0A2 and ATP6V1D and ATP6V1H and ATP6V1A and ATP6V1B2 and ATP6V0C and ATP6V1C1 and ATP6V1E1 and ATP6V0B and ATP6V0E1 and ATP6V0D1 and ATP6V1F and ATP6V1G1) or (ATP6V0A2 and ATP6V1D and ATP6V1H and ATP6V1A and ATP6V1B2 and ATP6V0C and ATP6V1C1 and ATP6V0B and ATP6V1G2 and ATP6V0E1 and ATP6V1E2 and ATP6V0D1 and ATP6V1F) or (ATP6V0A2 and ATP6V1D and ATP6V1H and ATP6V1A and ATP6V1B2 and ATP6V0C and ATP6V1C1 and ATP6V0B and ATP6V1G2 and ATP6V0E1 and ATP6V1E2 and ATP6V0D1 and ATP6V1F) or (ATP6V0A2 and ATP6V1D and ATP6V1H and ATP6V1A and ATP6V1B2 and ATP6V0C and ATP6V1C1 and ATP6V0B and ATP6V0E1 and ATP6V1E2 and ATP6V0D1 and ATP6V1F and ATP6V1G1) or (ATP6V0A2 and ATP6V1D and ATP6V1H and ATP6V1A and ATP6V1B2 and ATP6V0C and ATP6V1C1 and ATP6V1E1 and ATP6V0B and ATP6V1G2 and ATP6V0E1 and ATP6V0D1 and ATP6V1F) or (ATP6V0A2 and ATP6V1D and ATP6V1H and ATP6V1A and ATP6V1B2 and ATP6V0C and ATP6V1C1 and ATP6V1E1 and ATP6V0B and ATP6V1G2 and ATP6V0E1 and ATP6V0D1 and ATP6V1F) or (ATP6V0A2 and ATP6V1D and ATP6V1H and ATP6V1A and ATP6V1B2 and ATP6V0C and ATP6V1C1 and ATP6V1E1 and ATP6V0B and ATP6V0E1 and ATP6V0D1 and ATP6V1F and ATP6V1G1) or (ATP6V0A2 and ATP6V1D and ATP6V1H and ATP6V1A and ATP6V1B2 and ATP6V0C and ATP6V1C1 and ATP6V0B and ATP6V1G2 and ATP6V0E1 and ATP6V1E2 and ATP6V0D1 and ATP6V1F) or (ATP6V0A2 and ATP6V1D and ATP6V1H and ATP6V1A and ATP6V1B2 and ATP6V0C and ATP6V1C1 and ATP6V0B and ATP6V1G2 and ATP6V0E1 and ATP6V1E2 and ATP6V0D1 and ATP6V1F) or (ATP6V0A2 and ATP6V1D and ATP6V1H and ATP6V1A and ATP6V1B2 and ATP6V0C and ATP6V1C1 and ATP6V0B and ATP6V0E1 and ATP6V1E2 and ATP6V0D1 and ATP6V1F and ATP6V1G1) or (ATP6V0A2 and ATP6V1D and ATP6V1H and ATP6V1A and ATP6V1B1 and ATP6V0C and ATP6V1C1 and ATP6V1E1 and ATP6V0B and ATP6V1G2 and ATP6V0E1 and ATP6V0D1 and ATP6V1F) or (ATP6V0A2 and ATP6V1D and ATP6V1H and ATP6V1A and ATP6V1B1 and ATP6V0C and ATP6V1C1 and ATP6V1E1 and ATP6V0B and ATP6V1G2 and ATP6V0E1 and ATP6V0D1 and ATP6V1F) or (ATP6V0A2 and ATP6V1D and ATP6V1H and ATP6V1A and ATP6V1B1 and ATP6V0C and ATP6V1C1 and ATP6V1E1 and ATP6V0B and ATP6V0E1 and ATP6V0D1 and ATP6V1F and ATP6V1G1) or (ATP6V0A2 and ATP6V1D and ATP6V1H and ATP6V1A and ATP6V1B1 and ATP6V0C and ATP6V1C1 and ATP6V0B and ATP6V1G2 and ATP6V0E1 and ATP6V1E2 and ATP6V0D1 and ATP6V1F) or (ATP6V0A2 and ATP6V1D and ATP6V1H and ATP6V1A and ATP6V1B1 and ATP6V0C and ATP6V1C1 and ATP6V0B and ATP6V1G2 and ATP6V0E1 and ATP6V1E2 and ATP6V0D1 and ATP6V1F) or (ATP6V0A2 and ATP6V1D and ATP6V1H and ATP6V1A and ATP6V1B1 and ATP6V0C and ATP6V1C1 and ATP6V0B and ATP6V0E1 and ATP6V1E2 and ATP6V0D1 and ATP6V1F and ATP6V1G1) or (ATP6V0A2 and ATP6V1D and ATP6V1H and ATP6V1A and ATP6V1B1 and ATP6V0C and ATP6V1C1 and ATP6V1E1 and ATP6V0B and ATP6V1G2 and ATP6V0E1 and ATP6V0D1 and ATP6V1F) or (ATP6V0A2 and ATP6V1D and ATP6V1H and ATP6V1A and ATP6V1B1 and ATP6V0C and ATP6V1C1 and ATP6V1E1 and ATP6V0B and ATP6V1G2 and ATP6V0E1 and ATP6V0D1 and ATP6V1F) or (ATP6V0A2 and ATP6V1D and ATP6V1H and ATP6V1A and ATP6V1B1 and ATP6V0C and ATP6V1C1 and ATP6V1E1 and ATP6V0B and ATP6V0E1 and ATP6V0D1 and ATP6V1F and ATP6V1G1) or (ATP6V0A2 and ATP6V1D and ATP6V1H and ATP6V1A and ATP6V1B1 and ATP6V0C and ATP6V1C1 and ATP6V0B and ATP6V1G2 and ATP6V0E1 and ATP6V1E2 and ATP6V0D1 and ATP6V1F) or (ATP6V0A2 and ATP6V1D and ATP6V1H and ATP6V1A and ATP6V1B1 and ATP6V0C and ATP6V1C1 and ATP6V0B and ATP6V1G2 and ATP6V0E1 and ATP6V1E2 and ATP6V0D1 and ATP6V1F) or (ATP6V0A2 and ATP6V1D and ATP6V1H and ATP6V1A and ATP6V1B1 and ATP6V0C and ATP6V1C1 and ATP6V0B and ATP6V0E1 and ATP6V1E2 and ATP6V0D1 and ATP6V1F and ATP6V1G1) or (ATP6V0A2 and ATP6V1D and ATP6V1H and ATP6V1A and ATP6V1B2 and ATP6V0C and ATP6V1C1 and ATP6V1E1 and ATP6V0B and ATP6V1G2 and ATP6V0E1 and ATP6V0D1 and ATP6V1F) or (ATP6V0A2 and ATP6V1D and ATP6V1H and ATP6V1A and ATP6V1B2 and ATP6V0C and ATP6V1C1 and ATP6V1E1 and ATP6V0B and ATP6V1G2 and ATP6V0E1 and ATP6V0D1 and ATP6V1F) or (ATP6V0A2 and ATP6V1D and ATP6V1H and ATP6V1A and ATP6V1B2 and ATP6V0C and ATP6V1C1 and ATP6V1E1 and ATP6V0B and ATP6V0E1 and ATP6V0D1 and ATP6V1F and ATP6V1G1) or (ATP6V0A2 and ATP6V1D and ATP6V1H and ATP6V1A and ATP6V1B2 and ATP6V0C and ATP6V1C1 and ATP6V0B and ATP6V1G2 and ATP6V0E1 and ATP6V1E2 and ATP6V0D1 and ATP6V1F) or (ATP6V0A2 and ATP6V1D and ATP6V1H and ATP6V1A and ATP6V1B2 and ATP6V0C and ATP6V1C1 and ATP6V0B and ATP6V1G2 and ATP6V0E1 and ATP6V1E2 and ATP6V0D1 and ATP6V1F) or (ATP6V0A2 and ATP6V1D and ATP6V1H and ATP6V1A and ATP6V1B2 and ATP6V0C and ATP6V1C1 and ATP6V0B and ATP6V0E1 and ATP6V1E2 and ATP6V0D1 and ATP6V1F and ATP6V1G1) or (ATP6V0A2 and ATP6V1D and ATP6V1H and ATP6V1A and ATP6V1B2 and ATP6V0C and ATP6V1C1 and ATP6V1E1 and ATP6V0B and ATP6V1G2 and ATP6V0E1 and ATP6V0D1 and ATP6V1F) or (ATP6V0A2 and ATP6V1D and ATP6V1H and ATP6V1A and ATP6V1B2 and ATP6V0C and ATP6V1C1 and ATP6V1E1 and ATP6V0B and ATP6V1G2 and ATP6V0E1 and ATP6V0D1 and ATP6V1F) or (ATP6V0A2 and ATP6V1D and ATP6V1H and ATP6V1A and ATP6V1B2 and ATP6V0C and ATP6V1C1 and ATP6V1E1 and ATP6V0B and ATP6V0E1 and ATP6V0D1 and ATP6V1F and ATP6V1G1) or (ATP6V0A2 and ATP6V1D and ATP6V1H and ATP6V1A and ATP6V1B2 and ATP6V0C and ATP6V1C1 and